Path2Models BMID000000141314: Sphingolipid metabolism
Organism: Vibrio cholerae serotype O1 (strain M66-2)
3 reactions and 2 genes.
The model assigns no subsystems; reactions are grouped by the KEGG pathway of their KEGG reaction, so a group may be only a fragment of its pathway. Arrows are two-way because the pipeline did not curate directions.

1. Acylneuraminyl hydrolase (MNXR15527_i), EC 3.2.1.18
   H2O + GM4 <=> H(+) + N-acetylneuraminate + D-galactosyl-N-acylsphingosine  (intracellular)
   Genes: VCM66_1722
   KEGG R04018, R06147

2. R06099 (MNXR59478_i), EC 3.2.1.23
   H2O + lactosyl-N-acylsphingosine <=> beta-D-glucosyl-(1<->1)-ceramide + D-galactopyranose  (intracellular)
   Genes: VCM66_2261
   KEGG R03355, R06099

3. UDP-galactose:beta-D-glucosyl-(1<->1)-ceramide beta-1,4-galactosyltransferase (MNXR57570_i), EC 2.4.1.274, 2.4.1.275
   H(+) + UDP + lactosyl-N-acylsphingosine <=> beta-D-glucosyl-(1<->1)-ceramide + UDP-alpha-D-galactose  (intracellular)
   Genes: VCM66_2261
   KEGG R03354, R06276